tetrapyrrole biosynthesis I (from glutamate) in an organism or community that the file does not name
Subsystem of GCA_000020225.1 (dienerlab/2026_strain_course), a genome-scale metabolic model of an organism or community that the file does not name. It holds 6 reactions and 5 genes.

reaction | equation | compartment | EC | gene rule | PMID
rxn00029_c0: 5-aminolevulinate hydro-lyase (adding 5-aminolevulinate and cyclizing; porphobilinogen-forming) | 2 5-Aminolevulinate => 2 H2O + H+ + Porphobilinogen | cytosol | 4.2.1.24 | CP001071_1_1740 | -
rxn00060_c0: porphobilinogen:(4-[2-carboxyethyl]-3-[carboxymethyl]pyrrol-2-yl)methyltransferase (hydrolysing) | H2O + 4 Porphobilinogen => 4 NH3 + Hydroxymethylbilane | cytosol | 2.5.1.61 | - | -
rxn02264_c0: Hydroxymethylbilane hydro-lyase(cyclizing) | Hydroxymethylbilane <=> H2O + UroporphyrinogenIII | cytosol | 4.2.1.75 | CP001071_1_899 | -
rxn01629_c0: (S)-4-Amino-5-oxopentanoate 4,5-aminomutase | 5-Aminolevulinate <=> L-Glutamate1-semialdehyde | cytosol | 5.4.3.8 | CP001071_1_420 | -
rxn06591_c0: L-glutamate-semialdehyde: NADP+ oxidoreductase(L-glutamyl-tRNA(Glu)-forming) | H+ + NADPH + L-Glutamyl-tRNA-Glu => NADP + L-Glutamate1-semialdehyde + tRNA-Glu | cytosol | 1.2.1.70 | CP001071_1_93 | -
rxn06937_c0: L-Glutamate:tRNA(Glu) ligase (AMP-forming) | ATP + L-Glutamate + tRNA-Glu => PPi + H+ + AMP + L-Glutamyl-tRNA-Glu | cytosol | 6.1.1.17 | CP001071_1_1899 | -

Genes: CP001071_1_1740, CP001071_1_420, CP001071_1_899, CP001071_1_93, CP001071_1_1899